Methane metabolism - Bifidobacterium animalis subsp. lactis BLC1
KEGG pathway bbc00680
Organism: Bifidobacterium animalis subsp. lactis BLC1 (Prokaryotes > Bacteria > Actinomycetota > Bifidobacterium)
Derived from the reference map by orthology, which does not show that the pathway is active here.
Class: Metabolism > Energy metabolism

[Serine biosynthesis, glycerate-3P => serine (module M00020, complete in this genome)]
(1) 3-Phospho-D-glycerate => 3-Phosphonooxypyruvate. 3-Phospho-D-glycerate + NAD+ <=> 3-Phosphonooxypyruvate + NADH + H+ (R01513, EC 1.1.1.95). Catalysed by D-3-phosphoglycerate dehydrogenase / 2-oxoglutarate reductase: BLC1_1171.
(2) 3-Phosphonooxypyruvate => O-Phospho-L-serine. O-Phospho-L-serine + 2-Oxoglutarate <=> 3-Phosphonooxypyruvate + L-Glutamate (R04173, EC 2.6.1.52). Catalysed by phosphoserine aminotransferase: BLC1_0434.
(3) O-Phospho-L-serine => L-Serine. O-Phospho-L-serine + H2O <=> L-Serine + Orthophosphate (R00582, EC 3.1.3.3). Catalysed by phosphoserine phosphatase: BLC1_0608.

[Further reactions]
* 2-Phospho-D-glycerate <=> Phosphoenolpyruvate. 2-Phospho-D-glycerate <=> Phosphoenolpyruvate + H2O (R00658, EC 4.2.1.11). Catalysed by enolase 1/2/3: BLC1_0973.
* Phosphoenolpyruvate => Oxaloacetate. Orthophosphate + Oxaloacetate <=> H2O + Phosphoenolpyruvate + CO2 (R00345, EC 4.1.1.31). Catalysed by phosphoenolpyruvate carboxylase: BLC1_0063.
* Acetate <=> Acetyl phosphate. ATP + Acetate <=> ADP + Acetyl phosphate (R00315, EC 2.7.2.1). Catalysed by acetate kinase: BLC1_0931.
* Acetyl phosphate <=> Acetyl-CoA. Acetyl-CoA + Orthophosphate <=> CoA + Acetyl phosphate (R00230, EC 2.3.1.8). Catalysed by phosphate acetyltransferase: BLC1_0930.
* Glycerone phosphate <=> D-Fructose 1,6-bisphosphate. D-Fructose 1,6-bisphosphate <=> Glycerone phosphate + D-Glyceraldehyde 3-phosphate (R01068, EC 4.1.2.13). Catalysed by fructose-bisphosphate aldolase, class II: BLC1_0119.
* 2-Phospho-D-glycerate <=> 3-Phospho-D-glycerate (R01518, EC 5.4.2.11). Catalysed by 2,3-bisphosphoglycerate-dependent phosphoglycerate mutase: BLC1_0718, BLC1_0426.

[Modules complete in this genome]
* Serine biosynthesis, glycerate-3P => serine (M00020)
